Riboflavin metabolism in Corynebacterium diphtheriae (strain 31A)
Subsystem of Path2Models BMID000000141364, a genome-scale metabolic model of Corynebacterium diphtheriae (strain 31A). It holds 12 reactions and 11 genes.
The model assigns no subsystems; reactions are grouped by the KEGG pathway of their KEGG reaction, so a group may be only a fragment of its pathway. Arrows are two-way because the pipeline did not curate directions.

1. ATP:FMN adenylyltransferase (MNXR55426_i), EC 2.7.7.2
   H(+) + ATP + flavin mononucleotide <-> diphosphate(3-) + FAD  (intracellular)
   Genes: CD31A_1488 or MetaCyc_GH9X_1520_MONOMER

2. GTP 7,8-8,9-dihydrolase (diphosphate-forming) (MNXR2835_i), EC 3.5.4.25
   3 H2O + GTP <-> 2 H(+) + diphosphate(3-) + formate + 2,5-diamino-4-hydroxy-6-(5-phosphonatoribosylamino)pyrimidine(3-)  (intracellular)
   Genes: CD31A_1327 or MetaCyc_GH9X_1358_MONOMER

3. 2,5-Diamino-6-hydroxy-4-(5-phosphoribosylamino)-pyrimidine 2-aminohydrolase (MNXR1583_i), EC 3.5.4.26
   H(+) + H2O + 2,5-diamino-4-hydroxy-6-(5-phosphonatoribosylamino)pyrimidine(3-) <-> NH4(+) + 5-amino-6-(5-phospho-D-ribosylamino)uracil  (intracellular)
   Genes: CD31A_1329 or MetaCyc_GH9X_1360_MONOMER

4. 5-amino-6-(5-phosphoribitylamino)uracil:NADP+ 1'-oxidoreductase (MNXR745_i), EC 1.1.1.193
   H(+) + 5-amino-6-(5-phospho-D-ribosylamino)uracil + NADPH <-> 5-amino-6-(5-phospho-D-ribitylamino)uracil + NADP(+)  (intracellular)
   Genes: CD31A_1329 or MetaCyc_GH9X_1360_MONOMER

5. R07280 (MNXR4352_i), EC 3.1.3.-
   5-amino-6-(D-ribitylamino)uracil + phosphate <-> 5-amino-6-(5-phospho-D-ribitylamino)uracil + H2O  (intracellular)

6. FMNH2:NADP+ oxidoreductase (MNXR55424_i), EC 1.5.1.-, 1.5.1.29, 1.5.1.38, 1.5.1.39
   2 H(+) + flavin mononucleotide + NADPH <-> FMNH2 + NADP(+)  (intracellular)
   Genes: CD31A_1455

7. FMNH2:NAD+ oxidoreductase (MNXR55427_i), EC 1.5.1.-, 1.5.1.29, 1.5.1.39, 1.5.1.41, 1.5.1.42
   2 H(+) + NADH(2-) + flavin mononucleotide <-> FMNH2 + NAD(+)  (intracellular)
   Genes: CD31A_1455

8. D-ribulose 5-phosphate formate-lyase (L-3,4-dihydroxybutan-2-one 4-phosphate-forming) (MNXR55201_i), EC 4.1.99.12
   H(+) + 1-deoxy-L-glycero-tetrulose 4-phosphate + formate <-> D-ribulose 5-phosphate(2-)  (intracellular)
   Genes: CD31A_1327 or MetaCyc_GH9X_1358_MONOMER

9. ATP:riboflavin 5'-phosphotransferase (MNXR55877_i), EC 2.7.1.26
   H(+) + flavin mononucleotide + ADP <-> riboflavin + ATP  (intracellular)
   Genes: CD31A_1488 or MetaCyc_GH9X_1520_MONOMER

10. 6,7-Dimethyl-8-(1-D-ribityl)lumazine:6,7-dimethyl-8-(1-D-ribityl)lumazine 2,3-butanediyltransferase (MNXR4584_i), EC 2.5.1.9
   H(+) + riboflavin + 5-amino-6-(D-ribitylamino)uracil <-> H(+) + 2 6,7-dimethyl-8-(1-D-ribityl)lumazine  (intracellular)
   Genes: CD31A_1328 or MetaCyc_GH9X_1359_MONOMER

11. 5-amino-6-(D-ribitylamino)uracil butanedionetransferase (MNXR55878_i), EC 2.5.1.78, 2.5.1.9
   H(+) + 6,7-dimethyl-8-(1-D-ribityl)lumazine + 2 H2O + phosphate <-> H(+) + 1-deoxy-L-glycero-tetrulose 4-phosphate + 5-amino-6-(D-ribitylamino)uracil  (intracellular)
   Genes: CD31A_1326 or MetaCyc_GH9X_1357_MONOMER

12. CTP:riboflavin 5'-phosphotransferase (MNXR57281_i), EC 2.7.1.161
   H(+) + CDP + flavin mononucleotide <-> riboflavin + CTP(3-)  (intracellular)
   Genes: CD31A_1488